succinateanerobicNO3 (SBRG/MetPath): Murein Recycling
Organism: Escherichia coli str. K-12 substr. MG1655
38 reactions and 29 genes.

1. D-alanine-D-alanine dipeptidase, EC 3.4.13.22
   D-Alanyl-D-alanine + H2O -> 2 D-Alanine  (cytosol)
   Genes: ddpX

2. Murein D,D-endopeptidase (murein3px4p) (periplasm)
   H2O + Two disacharide linked murein units, tripeptide crosslinked tetrapeptide (A2pm->D-ala) (middle of chain) -> Two linked disacharide tetrapeptide and tripeptide murein units (uncrosslinked, middle of chain)  (periplasm)
   Genes: dacB or mepA or pbpG

3. Murein lytic transglycosylase (murein4p3p) (periplasm)
   Two linked disacharide tetrapeptide and tripeptide murein units (uncrosslinked, middle of chain) -> N-Acetyl-D-glucosamine(anhydrous)N-Acetylmuramyl-tripeptide + N-Acetyl-D-glucosamine(anhydrous)N-Acetylmuramyl-tetrapeptide  (periplasm)
   Genes: emtA or mltF or mltC or slt or mltA or mltB

4. N-Acetyl-D-glucosamine(anhydrous)N-Acetylmuramyl-tripeptide amidase (periplasm)
   N-Acetyl-D-glucosamine(anhydrous)N-Acetylmuramyl-tripeptide + H2O -> L-alanine-D-glutamate-meso-2,6-diaminoheptanedioate + N-Acetyl-D-glucosamine(anhydrous)N-Acetylmuramic acid  (periplasm)
   Genes: amiA or amiC or amiB

5. Tripeptide (LalaDgluMdap) transport via ABC system (periplasm)
   ATP [cytosol] + H2O [cytosol] + L-alanine-D-glutamate-meso-2,6-diaminoheptanedioate [periplasm] -> L-alanine-D-glutamate-meso-2,6-diaminoheptanedioate [cytosol] + ADP [cytosol] + H+ [cytosol] + Phosphate [cytosol]
   Genes: mppA and oppB and oppC and oppD and oppF

6. L-alanyl-gamma-D-glutamyl-meso-diaminopimelate hydrolase
   L-alanine-D-glutamate-meso-2,6-diaminoheptanedioate + H2O -> Meso-2,6-Diaminoheptanedioate + L-alanine-D-glutamate  (cytosol)
   Genes: mpaA

7. L-alanyl-gamma-glutamate epimerase, EC 5.1.1.20
   L-alanine-D-glutamate <-> L-alanine-L-glutamate  (cytosol)
   Genes: ycjG

8. L-alanyl-gamma-L-glutamate peptidase, EC 3.4.13.18
   L-alanine-L-glutamate + H2O -> L-Alanine + L-Glutamate  (cytosol)
   Genes: pepD

9. UDP-N-acetylmuramate:L-alanyl-gamma-D-glutamyl-meso-diaminopimelate ligase
   L-alanine-D-glutamate-meso-2,6-diaminoheptanedioate + ATP + UDP-N-acetylmuramate -> ADP + H+ + Phosphate + UDP-N-acetylmuramoyl-L-alanyl-D-gamma-glutamyl-meso-2,6-diaminopimelate  (cytosol)
   Genes: mpl

10. GlcNAc-anhMurNAc transport in via proton symport (periplasm)
   N-Acetyl-D-glucosamine(anhydrous)N-Acetylmuramic acid [periplasm] + H+ [periplasm] -> N-Acetyl-D-glucosamine(anhydrous)N-Acetylmuramic acid [cytosol] + H+ [cytosol]
   Genes: ampG

11. N-Acetyl-D-glucosamine(anhydrous)N-Acetylmuramyl beta -1,4-N-acetylglucosaminidase
   N-Acetyl-D-glucosamine(anhydrous)N-Acetylmuramic acid + H2O -> N-Acetyl-D-glucosamine + 1,6-anhydrous-N-Acetylmuramate  (cytosol)
   Genes: nagZ

12. N-acetylglucosamine kinase, EC 2.7.1.59
   N-Acetyl-D-glucosamine + ATP -> N-Acetyl-D-glucosamine 6-phosphate + ADP + H+  (cytosol)
   Genes: nagK

13. 1,6-anhydrous-N-Acetylmuramate kinase
   1,6-anhydrous-N-Acetylmuramate + ATP + H2O -> N-acetylmuramate 6-phosphate + ADP + H+  (cytosol)
   Genes: anmK

14. GlcNAc-anhMurNAc tripeptide transport in via proton symport (periplasm)
   N-Acetyl-D-glucosamine(anhydrous)N-Acetylmuramyl-tripeptide [periplasm] + H+ [periplasm] -> N-Acetyl-D-glucosamine(anhydrous)N-Acetylmuramyl-tripeptide [cytosol] + H+ [cytosol]
   Genes: ampG

15. N-Acetyl-D-glucosamine(anhydrous)N-Acetylmuramyl-tripeptide amidase
   N-Acetyl-D-glucosamine(anhydrous)N-Acetylmuramyl-tripeptide + H2O -> L-alanine-D-glutamate-meso-2,6-diaminoheptanedioate + N-Acetyl-D-glucosamine(anhydrous)N-Acetylmuramic acid  (cytosol)
   Genes: ampD

16. N-Acetyl-D-glucosamine(anhydrous)N-Acetylmuramyl-tripeptide beta -1,4-N-acetylglucosaminidase
   N-Acetyl-D-glucosamine(anhydrous)N-Acetylmuramyl-tripeptide + H2O -> N-Acetyl-D-glucosamine + 1,6-anhydrous-N-Acetylmuramyl-tripeptide  (cytosol)
   Genes: nagZ

17. Anhydrous-N-Acetylmuramyl-tripeptide amidase
   1,6-anhydrous-N-Acetylmuramyl-tripeptide + H2O -> L-alanine-D-glutamate-meso-2,6-diaminoheptanedioate + 1,6-anhydrous-N-Acetylmuramate  (cytosol)
   Genes: ampD

18. N-Acetyl-D-glucosamine(anhydrous)N-Acetylmuramyl-tetrapeptide amidase (periplasm)
   N-Acetyl-D-glucosamine(anhydrous)N-Acetylmuramyl-tetrapeptide + H2O -> L-alanine-D-glutamate-meso-2,6-diaminoheptanedioate-D-alanine + N-Acetyl-D-glucosamine(anhydrous)N-Acetylmuramic acid  (periplasm)
   Genes: amiA or amiC or amiB

19. Tetrapeptide L,D-carboxypeptidase (periplasm)
   L-alanine-D-glutamate-meso-2,6-diaminoheptanedioate-D-alanine + H2O -> L-alanine-D-glutamate-meso-2,6-diaminoheptanedioate + D-Alanine  (periplasm)

20. Tetrapeptide (LalaDgluMdapDala) transport via ABC system (periplasm)
   ATP [cytosol] + H2O [cytosol] + L-alanine-D-glutamate-meso-2,6-diaminoheptanedioate-D-alanine [periplasm] -> L-alanine-D-glutamate-meso-2,6-diaminoheptanedioate-D-alanine [cytosol] + ADP [cytosol] + H+ [cytosol] + Phosphate [cytosol]
   Genes: oppA and oppB and oppC and oppD and oppF

21. Tetrapeptide L,D-carboxypeptidase
   L-alanine-D-glutamate-meso-2,6-diaminoheptanedioate-D-alanine + H2O -> L-alanine-D-glutamate-meso-2,6-diaminoheptanedioate + D-Alanine  (cytosol)
   Genes: ldcA

22. UDP-N-acetylmuramate:L-alanyl-gamma-D-glutamyl-meso-diaminopimelate-D-alanine ligase
   L-alanine-D-glutamate-meso-2,6-diaminoheptanedioate-D-alanine + ATP + UDP-N-acetylmuramate -> ADP + H+ + Phosphate + UDP-N-acetylmuramoyl-L-alanyl-D-gamma-glutamyl-meso-2,6-diaminopimelate-D-alanine  (cytosol)
   Genes: mpl

23. UDP-N-acetylmuramoyl-L-alanyl-D-gamma-glutamyl-meso-2,6-diaminopimelate-D-alanine L,D-carboxypeptidase
   H2O + UDP-N-acetylmuramoyl-L-alanyl-D-gamma-glutamyl-meso-2,6-diaminopimelate-D-alanine -> D-Alanine + UDP-N-acetylmuramoyl-L-alanyl-D-gamma-glutamyl-meso-2,6-diaminopimelate  (cytosol)
   Genes: ldcA

24. N-Acetyl-D-glucosamine(anhydrous)N-Acetylmuramyl-tetrapeptide L,D-carboxypeptidase (periplasmic)
   N-Acetyl-D-glucosamine(anhydrous)N-Acetylmuramyl-tetrapeptide + H2O -> D-Alanine + N-Acetyl-D-glucosamine(anhydrous)N-Acetylmuramyl-tripeptide  (periplasm)

25. GlcNAc-anhMurNAc tetrapeptide transport in via proton symport (periplasm)
   N-Acetyl-D-glucosamine(anhydrous)N-Acetylmuramyl-tetrapeptide [periplasm] + H+ [periplasm] -> N-Acetyl-D-glucosamine(anhydrous)N-Acetylmuramyl-tetrapeptide [cytosol] + H+ [cytosol]
   Genes: ampG

26. N-Acetyl-D-glucosamine(anhydrous)N-Acetylmuramyl-tetrapeptide amidase
   N-Acetyl-D-glucosamine(anhydrous)N-Acetylmuramyl-tetrapeptide + H2O -> L-alanine-D-glutamate-meso-2,6-diaminoheptanedioate-D-alanine + N-Acetyl-D-glucosamine(anhydrous)N-Acetylmuramic acid  (cytosol)
   Genes: ampD

27. N-Acetyl-D-glucosamine(anhydrous)N-Acetylmuramyl-tetrapeptide L,D-carboxypeptidase
   N-Acetyl-D-glucosamine(anhydrous)N-Acetylmuramyl-tetrapeptide + H2O -> D-Alanine + N-Acetyl-D-glucosamine(anhydrous)N-Acetylmuramyl-tripeptide  (cytosol)
   Genes: ldcA

28. N-Acetyl-D-glucosamine(anhydrous)N-Acetylmuramyl-tetrapeptide beta -1,4-N-acetylglucosaminidase
   N-Acetyl-D-glucosamine(anhydrous)N-Acetylmuramyl-tetrapeptide + H2O -> N-Acetyl-D-glucosamine + 1,6-anhydrous-N-Acetylmuramyl-tetrapeptide  (cytosol)
   Genes: nagZ

29. Anhydrous-N-Acetylmuramyl-tetrapeptide amidase
   1,6-anhydrous-N-Acetylmuramyl-tetrapeptide + H2O -> L-alanine-D-glutamate-meso-2,6-diaminoheptanedioate-D-alanine + 1,6-anhydrous-N-Acetylmuramate  (cytosol)
   Genes: ampD

30. Anhydrous-N-Acetylmuramyl-tetrapeptide L,D-carboxypeptidase
   1,6-anhydrous-N-Acetylmuramyl-tetrapeptide + H2O -> D-Alanine + 1,6-anhydrous-N-Acetylmuramyl-tripeptide  (cytosol)
   Genes: ldcA

31. Murein D,D-endopeptidase (murein5px4p) (periplasm)
   H2O + Two disacharide linked murein units, pentapeptide crosslinked tetrapeptide (A2pm->D-ala) (middle of chain) -> Two linked disacharide pentapeptide and tetrapeptide murein units (uncrosslinked, middle of chain)  (periplasm)
   Genes: dacB or mepA or pbpG

32. Murein D,D-endopeptidase (murein4px4px4p) (periplasm)
   H2O + Three disacharide linked murein units (tetrapeptide crosslinked tetrapeptide (A2pm->D-ala) & tetrapeptide corsslinked tetrapeptide (A2pm->D-ala)) (middle of chain) -> Three disacharide linked murein units (tetrapeptide crosslinked tetrapeptide (A2pm->D-ala), one uncrosslinked tetrapaptide) (middle of chain)  (periplasm)
   Genes: dacB or mepA or pbpG

33. Murein lytic transglycosylase (murein4px4p4p) (periplasm)
   Three disacharide linked murein units (tetrapeptide crosslinked tetrapeptide (A2pm->D-ala), one uncrosslinked tetrapaptide) (middle of chain) -> N-Acetyl-D-glucosamine(anhydrous)N-Acetylmuramyl-tetrapeptide + Two disacharide linked murein units, tetrapeptide corsslinked tetrapeptide (A2pm->D-ala) (middle of chain)  (periplasm)
   Genes: mltB or emtA or mltC or mltF or slt or mltA

34. Murein D,D-endopeptidase (murein4px4p) (periplasm)
   H2O + Two disacharide linked murein units, tetrapeptide corsslinked tetrapeptide (A2pm->D-ala) (middle of chain) -> Two linked disacharide tetrapeptide murein units (uncrosslinked, middle of chain)  (periplasm)
   Genes: dacB or mepA or pbpG

35. Murein lytic transglycosylase (murein4p4p) (periplasm)
   Two linked disacharide tetrapeptide murein units (uncrosslinked, middle of chain) -> 2 N-Acetyl-D-glucosamine(anhydrous)N-Acetylmuramyl-tetrapeptide  (periplasm)
   Genes: mltF or mltC or slt or mltA or mltB or emtA

36. Murein L,D-endopeptidase (murein3px3p) (periplasm)
   H2O + Two disacharide linked murein units, tripeptide crosslinked tripeptide (A2pm->A2pm) (middle of chain) -> Two linked disacharide tripeptide murein units (uncrosslinked, middle of chain)  (periplasm)

37. Murein lytic transglycosylase (murein3p3p) (periplasm)
   Two linked disacharide tripeptide murein units (uncrosslinked, middle of chain) -> 2 N-Acetyl-D-glucosamine(anhydrous)N-Acetylmuramyl-tripeptide  (periplasm)
   Genes: emtA or mltC or mltF or slt or mltA or mltB

38. Murein L,D-endopeptidase (murein5px3p) (periplasm)
   H2O + Two disacharide linked murein units, pentapeptide corsslinked tripeptide (A2pm->A2pm) (middle of chain) -> Two linked disacharide pentapeptide and tripeptide murein units (uncrosslinked, middle of chain)  (periplasm)